Tryptophan metabolism - Cutibacterium acnes HL096PA1
KEGG pathway pach00380
Organism: Cutibacterium acnes HL096PA1 (Prokaryotes > Bacteria > Actinomycetota > Cutibacterium)
Projected from a reference pathway through KEGG orthologs, so not all of it need apply to this organism.
Class: Metabolism > Amino acid metabolism

## Reactions
- L-Tryptophan => Indole. L-Tryptophan + H2O <=> Indole + Pyruvate + Ammonia (R00673, EC 4.1.99.1). Catalysed by tryptophanase: PAGK_1083.
- 3-Hydroxyanthranilate => Cinnavalininate. 2 3-Hydroxyanthranilate + 4 Oxygen <=> Cinnavalininate + 2 Superoxide + 2 Hydrogen peroxide + 2 H+ (R02670, EC 1.11.1.6). Catalysed by catalase: PAGK_0097.
- 3-Hydroxykynurenamine => 4,8-Dihydroxyquinoline. 3-Hydroxykynurenamine + Oxygen <=> 4,8-Dihydroxyquinoline + Ammonia + Hydrogen peroxide (R04907, EC 1.4.3.4). Catalysed by monoamine oxidase: PAGK_0281.
- 2-Oxoadipate => Glutaryl-CoA. 2-Oxoadipate + CoA + NAD+ <=> Glutaryl-CoA + CO2 + NADH + H+ (R01933, EC 1.2.1.-). Catalysed by dihydrolipoyl dehydrogenase: PAGK_0927.
- 5-Hydroxykynurenamine => 4,6-Dihydroxyquinoline. 5-Hydroxykynurenamine + H2O + Oxygen <=> 4,6-Dihydroxyquinoline + Ammonia + Hydrogen peroxide + H2O (R04908, EC 1.4.3.4). Catalysed by monoamine oxidase: PAGK_0281.
- Serotonin => 5-Hydroxyindoleacetaldehyde. Serotonin + H2O + Oxygen <=> 5-Hydroxyindoleacetaldehyde + Ammonia + Hydrogen peroxide (R02908, EC 1.4.3.4). Catalysed by monoamine oxidase: PAGK_0281.
- Tryptamine => Indole-3-acetaldehyde. Tryptamine + H2O + Oxygen <=> Indole-3-acetaldehyde + Ammonia + Hydrogen peroxide (R02173, EC 1.4.3.4). Catalysed by monoamine oxidase: PAGK_0281.
